cytokinin biosynthesis in Arabidopsis thaliana
Subsystem of Model Exported from COBRA Toolbox (emilpaulitz/PCM), a genome-scale metabolic model of Arabidopsis thaliana. It holds 8 reactions and 10 genes.

reaction | equation | compartment | EC | gene rule | PMID
2-isopentenyl-diphosphate:AMP delta2-isopentenyltransferase | Adenosine 5-monophosphate + 2 H+, proton + Dimethylallyl_diphosphate -> Diphosphate, Pyrophosphate + N6-Prenyladenosine 5'-phosphate | chloroplast | 2.5.1.27 | IPT6 or lcl_NC_003070.9_prot_NP_177013.1_10367 | -
isopentenyladenosine-5'-monophosphate,NADPH---hemoprotein reductase:oxygen oxidoreductase (trans-zeatin-riboside-monophosphate-forming) | O2, oxygen + H+, proton + [Reduced NADPH---hemoprotein reductase] + N6-Prenyladenosine 5'-phosphate <-> H2O, water + [Oxidized NADPH---hemoprotein reductase] + trans-Zeatin riboside monophosphate | chloroplast | 1.14.13.- | lcl_NC_003070.9_prot_NP_001323156.1_10086 or lcl_NC_003070.9_prot_NP_176882.1_10085 | -
isopentenyladenosine-5'-triphosphate,NADPH---hemoprotein reductase:oxygen oxidoreductase (trans-zeatin-riboside-triphosphate-forming) | O2, oxygen + H+, proton + [Reduced NADPH---hemoprotein reductase] + N6-Prenyladenosine 5'-triphosphate <-> H2O, water + [Oxidized NADPH---hemoprotein reductase] + trans-Zeatin riboside triphosphate | chloroplast | 1.14.13.- | lcl_NC_003070.9_prot_NP_001323156.1_10086 or lcl_NC_003070.9_prot_NP_176882.1_10085 | -
isopentenyladenosine-5'-diphosphate,NADPH---hemoprotein reductase:oxygen oxidoreductase (trans-zeatin-riboside-diphosphate-forming) | O2, oxygen + H+, proton + [Reduced NADPH---hemoprotein reductase] + N6-Prenyladenosine 5'-diphosphate <-> H2O, water + [Oxidized NADPH---hemoprotein reductase] + trans-Zeatin riboside diphosphate | chloroplast | 1.14.13.- | lcl_NC_003070.9_prot_NP_001323156.1_10086 or lcl_NC_003070.9_prot_NP_176882.1_10085 | -
trans-Zeatin riboside monophosphate dephosphorylation | H2O, water + trans-Zeatin riboside monophosphate <-> Orthophosphate + 2 H+, proton + trans-Zeatin riboside | chloroplast | - | - | -
dimethylallyl-diphosphate:ADP dimethylallyltransferase | Adenosine 5-diphosphate + 3 H+, proton + Dimethylallyl_diphosphate -> Diphosphate, Pyrophosphate + N6-Prenyladenosine 5'-diphosphate | chloroplast | 2.5.1.112 | lcl_NC_003070.9_prot_NP_173912.1_4713 or lcl_NC_003074.8_prot_NP_188547.1_3582 or lcl_NC_003074.8_prot_NP_567138.1_9382 or lcl_NC_003076.8_prot_NP_001318596.1_3264 or lcl_NC_003076.8_prot_NP_001332154.1_3265 or lcl_NC_003076.8_prot_NP_197405.1_3266 | -
dimethylallyl-diphosphate:ATP dimethylallyltransferase | Adenosine 5-triphosphate + 4 H+, proton + Dimethylallyl_diphosphate -> Diphosphate, Pyrophosphate + N6-Prenyladenosine 5'-triphosphate | chloroplast | 2.5.1.112 | lcl_NC_003070.9_prot_NP_173912.1_4713 or lcl_NC_003074.8_prot_NP_188547.1_3582 or lcl_NC_003074.8_prot_NP_567138.1_9382 or lcl_NC_003076.8_prot_NP_001318596.1_3264 or lcl_NC_003076.8_prot_NP_001332154.1_3265 or lcl_NC_003076.8_prot_NP_197405.1_3266 | -
trans-zeatin riboside transporter, precursor for zeatin/cytokininin production | trans-Zeatin riboside [chloroplast] -> trans-Zeatin riboside [cytosol] | several | - | - | -

Genes: IPT6, lcl_NC_003070.9_prot_NP_177013.1_10367, lcl_NC_003070.9_prot_NP_173912.1_4713, lcl_NC_003074.8_prot_NP_188547.1_3582, lcl_NC_003074.8_prot_NP_567138.1_9382, lcl_NC_003076.8_prot_NP_001318596.1_3264, lcl_NC_003076.8_prot_NP_001332154.1_3265, lcl_NC_003076.8_prot_NP_197405.1_3266, lcl_NC_003070.9_prot_NP_001323156.1_10086, lcl_NC_003070.9_prot_NP_176882.1_10085